Cardiolipin Biosynthesis CL(22:5(4Z,7Z,10Z,13Z,16Z)/14:0/22:5(7Z,10Z,13Z,16Z,19Z)/18:2(9Z,12Z)) (SMP0229717)

Organism: Homo sapiens
Category: Metabolite Pathway / Metabolic

Description:
Cardiolipin (CL) is an important component of the inner mitochondrial membrane where it constitutes about 20% of the total lipid composition. It is essential for the optimal function of numerous enzymes that are involved in mitochondrial energy metabolism (Wikipedia). Cardiolipin biosynthesis occurs mainly in the mitochondria, but there also exists an alternative synthesis route for CDP-diacylglycerol that takes place in the endoplasmic reticulum. This second route may supplement this pathway. All membrane-localized enzymes are coloured dark green in the image. First, dihydroxyacetone phosphate (or glycerone phosphate) from glycolysis is used by the cytosolic enzyme glycerol-3-phosphate dehydrogenase [NAD(+)] to synthesize sn-glycerol 3-phosphate. Second, the mitochondrial outer membrane enzyme glycerol-3-phosphate acyltransferase esterifies an acyl-group to the sn-1 position of sn-glycerol 3-phosphate to form 1-acyl-sn-glycerol 3-phosphate (lysophosphatidic acid or LPA). Third, the enzyme 1-acyl-sn-glycerol-3-phosphate acyltransferase converts LPA into phosphatidic acid (PA or 1,2-diacyl-sn-glycerol 3-phosphate) by esterifying an acyl-group to the sn-2 position of the glycerol backbone. PA is then transferred to the inner mitochondrial membrane to continue cardiolipin synthesis. Fourth, magnesium-dependent phosphatidate cytidylyltransferase catalyzes the conversion of PA into CDP-diacylglycerol. Fifth, CDP-diacylglycerol--glycerol-3-phosphate 3-phosphatidyltransferase synthesizes phosphatidylglycerophosphate (PGP). Sixth, phosphatidylglycerophosphatase and protein-tyrosine phosphatase dephosphorylates PGP to form phosphatidylglycerol (PG). Last, cardiolipin synthase catalyzes the synthesis of cardiolipin by transferring a phosphatidyl group from a second CDP-diacylglycerol to PG. It requires a divalent metal cation cofactor.

Reactions among these elements:
1. Dihydroxyacetone phosphate + NADH => Glycerol 3-phosphate + NAD; catalysed by Glycerol-3-phosphate dehydrogenase [NAD(+)], cytoplasmic (GPD1)
2. Osbondoyl-CoA + Glycerol 3-phosphate => Coenzyme A + LysoPA(22:5(4Z,7Z,10Z,13Z,16Z)/0:0); catalysed by Glycerol-3-phosphate acyltransferase (GPAM)

Proteins:
Glycerol-3-phosphate dehydrogenase [NAD(+)], cytoplasmic (GPD1, P21695); 1-Acyl-sn-glycerol-3-phosphate acyltransferase epsilon (AGPAT5, Q9NUQ2); Phosphatidate cytidylyltransferase 2 (CDS2, O95674); CDP-diacylglycerol--glycerol-3-phosphate 3-phosphatidyltransferase, mitochondrial (PGS1, Q32NB8); Phosphatidylglycerophosphatase and protein-tyrosine phosphatase 1 (PTPMT1, Q8WUK0); Cardiolipin synthase (CRLS1, Q9UJA2); Glycerol-3-phosphate acyltransferase

Genes in the diagram:
GPAM

Metabolites:
CDP-DG(22:5(7Z,10Z,13Z,16Z,19Z)/18:2(9Z,12Z)); Coenzyme A; Cytidine monophosphate; Cytidine triphosphate; Dihydroxyacetone phosphate; Glycerol 3-phosphate; Hydrogen Ion; LysoPA(22:5(4Z,7Z,10Z,13Z,16Z)/0:0); NAD; NADH; Osbondoyl-CoA; PA(22:5(4Z,7Z,10Z,13Z,16Z)/14:0); PG(16:0/16:0); Phosphate; Pyrophosphate; Tetradecanoyl-CoA ; Water

References:
PMID 16678169, PMID 21173190, PMID 22409430, PMID 18238778, PMID 16460752, PMID 24549054, PMID 7772607, PMID 14702039, PMID 17974005